Penicillin and cephalosporin biosynthesis in Bacillus cereus (strain B4264)
Subsystem of Path2Models BMID000000141991, a genome-scale metabolic model of Bacillus cereus (strain B4264). It holds 2 reactions and 3 genes.
The model assigns no subsystems; reactions are grouped by the KEGG pathway of their KEGG reaction, so a group may be only a fragment of its pathway. Arrows are two-way because the pipeline did not curate directions.

1. Penicillin amidohydrolase (MNXR56509_i), EC 3.5.1.11
   H2O + penicillin ⇌ 6-aminopenicillanic acid zwitterion + fatty acid anion  (intracellular)
   Genes: BCB4264_A3266
   KEGG R02170

2. Penicillin hydrolase (MNXR60099_i), EC 3.5.2.6
   H2O + penicillin ⇌ penicilloic acid  (intracellular)
   Genes: BCB4264_A2503 or BCB4264_A3447
   KEGG R06363

Genes: BCB4264_A3266, BCB4264_A2503, BCB4264_A3447